One subsystem of DvH_core_0626_SEED_model (TANG-Wentao/SRP_MetabolicModel), a genome-scale metabolic model of an organism or community that the file does not name: 10 reactions and 19 genes.
The model file names no subsystems; reactions are grouped by the subsystem or pathway that their identifiers have in BiGG, VMH, KEGG or MetaCyc, so a group may be only a fragment of its pathway.

- L-Malate + NAD => Oxaloacetate + H+ + NADH in the cytosol_0. (S)-malate:NAD+ oxidoreductase (EC 1.1.1.299, 1.1.1.37), encoded by DVU0414.
- H2O + Oxaloacetate + Acetyl-CoA => H+ + CoA + Citrate in the cytosol_0. acetyl CoA oxaloacetate C acetyltransferase thioester hydrolysing (EC 2.3.3.3, 4.1.3.7), encoded by DVU0398.
- Citrate => cis-Aconitate + H2O in the cytosol_0. citrate hydro lyase cis aconitate forming (EC 4.2.1.3, 4.2.1.4), encoded by DVU1064 and unknown gene.
- Pyruvate + ATP + H2CO3 => Oxaloacetate + Phosphate + ADP + H+ in the cytosol_0. Pyruvate:carbon-dioxide ligase (ADP-forming) (EC 6.4.1.1), encoded by DVU1834.
- CoA + ATP + Succinate => Succinyl-CoA + Phosphate + ADP in the cytosol_0. Succinate:CoA ligase (ADP-forming) (EC 6.2.1.5), encoded by DVU2137.
- 2 H+ + CO2 + Succinyl-CoA + 2 Reducedferredoxin => CoA + 2 Oxidizedferredoxin + 2-Oxoglutarate in the cytosol_0. 2-oxoglutarate:ferredoxin oxidoreductase (decarboxylating) (EC 1.2.7.3), encoded by DVU3350 or DVU1944 or DVU1947 or DVU3347 or DVU1569 or DVU1945 or DVU3349 or DVU1946 or DVU1570 or DVU3348.
- L-Malate => Fumarate + H2O in the cytosol_0. S malate hydro lyase fumarate forming (EC 4.2.1.2), encoded by DVU0080 or DVU3265 or DVU3264.
- NADP + Isocitrate => Oxalosuccinate + NADPH + H+ in the cytosol_0. Isocitrate:NADP+ oxidoreductase (decarboxylating) (EC 1.1.1.42), encoded by DVU0477.
- H+ + Oxalosuccinate => CO2 + 2-Oxoglutarate in the cytosol_0. oxalosuccinate carboxy lyase 2 oxoglutarate forming (EC 1.1.1.42, 4.1.1.-), encoded by DVU0477.
- Isocitrate => cis-Aconitate + H2O in the cytosol_0. isocitrate hydro lyase cis aconitate forming (EC 4.2.1.3), encoded by unknown gene and DVU1064.

Genes: DVU0477, DVU0414, DVU1834, DVU0398, DVU2137, DVU0080, DVU3265, DVU3264, DVU1064, DVU3350, DVU1944, DVU1947, DVU3347, DVU1569, DVU1945, DVU3349, DVU1946, DVU1570, DVU3348

Subsystem: Citrate cycle (TCA cycle)